One subsystem of HMRcore (BIMIB-DISCo/scFBA), a genome-scale metabolic model of an organism or community that the file does not name: 3 reactions and 12 genes.

1. ExH2O
   H2Oc <->  (cytosol)
   Genes: HGNC:633 or HGNC:637 or HGNC:634 or HGNC:638 or HGNC:642

2. ExFolate
   folatec [cytosol] <-> folates [tumorMicroEnvirorment]
   Genes: HGNC:3791 or HGNC:3793 or HGNC:3795

3. DmUrea
   ureac [cytosol] <-> ureas [tumorMicroEnvirorment]
   Genes: HGNC:10918 or HGNC:10919 or HGNC:11036 or HGNC:11040

Genes: HGNC:633, HGNC:637, HGNC:634, HGNC:638, HGNC:642, HGNC:3791, HGNC:3793, HGNC:3795, HGNC:10918, HGNC:10919, HGNC:11036, HGNC:11040

Subsystem: Transport-extracellular